KBase model GCF_000092985.1: Alanine, aspartate and glutamate metabolism
Organism: Nocardiopsis dassonvillei subsp. dassonvillei DSM 43111
14 reactions and 23 genes.
The model file names no subsystems; reactions are grouped by the subsystem or pathway that their identifiers have in BiGG, VMH, KEGG or MetaCyc, so a group may be only a fragment of its pathway.

1. L-Aspartic acid:oxygen oxidoreductase (deaminating), EC 1.4.3.16, 1.4.3.2
   H2O + O2 + L-Aspartate -> NH3 + H2O2 + Oxaloacetate  (cytosol)
   Genes: NDAS_RS24625

2. L-Aspartate:2-oxoglutarate aminotransferase, EC 2.6.1.1
   2-Oxoglutarate + L-Aspartate <-> L-Glutamate + Oxaloacetate  (cytosol)
   Genes: NDAS_RS01235 and NDAS_RS09945 and NDAS_RS25260 and NDAS_RS07000 and NDAS_RS22920

3. L-glutamine:D-fructose-6-phosphate isomerase (deaminating), EC 2.6.1.16
   L-Glutamine + D-fructose-6-phosphate <-> L-Glutamate + D-Glucosamine phosphate  (cytosol)
   Genes: NDAS_RS20510

4. (S)-1-pyrroline-5-carboxylate:NAD+ oxidoreductase, EC 1.5.1.12
   2 H2O + NAD + 1-Pyrroline-5-carboxylate <-> NADH + L-Glutamate + H+  (cytosol)
   Genes: NDAS_RS00395

5. L-Glutamate:NAD+ oxidoreductase (deaminating), EC 1.4.1.2, 1.4.1.3, 1.4.1.4
   H2O + NAD + L-Glutamate <-> NADH + NH3 + 2-Oxoglutarate + H+  (cytosol)
   Genes: NDAS_RS18440

6. 4-Aminobutanoate:2-oxoglutarate aminotransferase, EC 2.6.1.19
   2-Oxoglutarate + GABA <-> L-Glutamate + 4-Oxobutanoate  (cytosol)
   Genes: NDAS_RS23475 and NDAS_RS18135

7. L-Glutamate:ammonia ligase (ADP-forming), EC 6.3.1.2
   ATP + NH3 + L-Glutamate -> ADP + Phosphate + L-Glutamine + H+  (cytosol)
   Genes: NDAS_RS04645 and NDAS_RS04610

8. L-aspartate:L-glutamine amido-ligase (AMP-forming), EC 6.3.5.4
   H2O + ATP + L-Aspartate + L-Glutamine -> PPi + AMP + L-Glutamate + 2 H+ + L-Asparagine  (cytosol)
   Genes: NDAS_RS01005

9. L-Glutamate:NADP+ oxidoreductase (deaminating), EC 1.4.1.3, 1.4.1.4
   H2O + NADP + L-Glutamate <-> NADPH + NH3 + 2-Oxoglutarate + H+  (cytosol)
   Genes: NDAS_RS10110

10. L-Glutamate:NADP+ oxidoreductase (transaminating), EC 1.4.1.13
   NADP + 2 L-Glutamate <-> NADPH + 2-Oxoglutarate + L-Glutamine + H+  (cytosol)
   Genes: NDAS_RS15635 and NDAS_RS15630

11. L-Glutamine amidohydrolase, EC 3.5.1.2, 3.5.1.38, 6.3.5.4
   H2O + L-Glutamine -> NH3 + L-Glutamate  (cytosol)
   Genes: NDAS_RS21820 or (NDAS_RS04615 and NDAS_RS27285)

12. L-Alanine:NAD+ oxidoreductase (deaminating), EC 1.4.1.1
   H2O + NAD + L-Alanine <-> NADH + NH3 + Pyruvate + H+  (cytosol)
   Genes: NDAS_RS03105

13. L-Citrulline:L-aspartate ligase (AMP-forming), EC 6.3.4.5
   ATP + L-Aspartate + Citrulline <-> PPi + AMP + 2 H+ + L-Argininosuccinate  (cytosol)
   Genes: NDAS_RS17255

14. 2-(Nomega-L-arginino)succinate arginine-lyase (fumarate-forming), EC 4.3.2.1
   L-Argininosuccinate <-> L-Arginine + Fumarate  (cytosol)
   Genes: NDAS_RS15075

Genes: NDAS_RS24625, NDAS_RS01005, NDAS_RS15075, NDAS_RS20510, NDAS_RS00395, NDAS_RS18440, NDAS_RS23475, NDAS_RS18135, NDAS_RS04645, NDAS_RS04610, NDAS_RS21820, NDAS_RS04615, NDAS_RS27285, NDAS_RS10110, NDAS_RS03105, NDAS_RS01235, NDAS_RS09945, NDAS_RS25260, NDAS_RS07000, NDAS_RS22920, NDAS_RS17255, NDAS_RS15635, NDAS_RS15630